Inositol phosphate metabolism in Ehrlichia chaffeensis str. West Paces
Subsystem of 1249650.3 (emmamglass/Bacterial_Pathogens_GENRE_Database), a genome-scale metabolic model of Ehrlichia chaffeensis str. West Paces. It holds 3 reactions and 1 gene.
The model file names no subsystems; reactions are grouped by the subsystem or pathway that their identifiers have in BiGG, VMH, KEGG or MetaCyc, so a group may be only a fragment of its pathway.
Gene identifiers with a prefix, such as echa:ECHHL_0686, appear to be sequence matches in KEGG and can belong to other species.

reaction | equation | compartment | EC | gene rule | PMID
rxn30897_c: 1D-myo-Inositol 1-phosphate phosphohydrolase | Inositol 1-phosphate + H2O -> L-Inositol + Phosphate | cytosol | 3.1.3.25 | echa:ECHHL_0686 | -
rxn06046_c: CDPdiacylglycerol:myo-inositol 3-phosphatidyltransferase | L-Inositol + CDP-diacylglycerol <-> 1-Phosphatidyl-myo-inositol + CMP + H+ | cytosol | 2.7.8.11 | - | -
rxn28169_c: 1D-myo-Inositol 4-phosphate phosphohydrolase | Inositol 4-phosphate + H2O -> Phosphate + L-Inositol | cytosol | 3.1.3.25 | echa:ECHHL_0686 | -